# Quorum sensing - Buchnera aphidicola (Aphis glycines)
KEGG pathway baph02024
Organism: Buchnera aphidicola (Aphis glycines) (Prokaryotes > Bacteria > Enterobacteria > Buchnera)
Genes are placed on KEGG's reference pathway by orthology. The organism may not use every step.
Class: Cellular Processes > Cellular community - prokaryotes

## Genes
* IX46_03195: anthranilate synthase component I [K01657; EC 4.1.3.27]
* IX46_03190: anthranilate synthase subunit II [K01658; EC 4.1.3.27]
* IX46_00645: phospho-2-dehydro-3-deoxyheptonate aldolase [K01626; EC 2.5.1.54]
* ribA (IX46_01425): GTP cyclohydrolase [K01497; EC 3.5.4.25]
* IX46_00080: membrane protein insertase [K03217]
* IX46_00210: preprotein translocase subunit SecE [K03073]
* IX46_01955: hypothetical protein [K03075]
* secY (IX46_02600): preprotein translocase subunit SecY [K03076]
* yajC (IX46_00695): preprotein translocase subunit YajC [K03210]
* secA (IX46_01050): preprotein translocase subunit SecA [K03070; EC 7.4.2.8]
* IX46_00125: Signal recognition particle receptor FtsY [K03110]
* IX46_00275: preprotein translocase subunit SecB [K03071]
* IX46_02025: signal recognition particle [K03106; EC 3.6.5.4]
